AGORA2 Enterococcus faecium UAA951: Propanoate metabolism
Organism: Enterococcus faecium UAA951
4 reactions and 4 genes.

1. Acetoacetyl Coenzyme A:Acetate Coa-Transferase, EC 6.2.1.16
   Acetoacetate + ATP + CoA → Acetoacetyl-CoA + AMP + Diphosphate  (cytosol)
   Genes: U9I_RS08140 and unknown gene
   Rhea 16120; KEGG R01357; MetaNetX MNXR95136

2. 2-Oxobutanoate formate lyase, EC 2.3.1.54
   2-Oxobutanoate + CoA → Formate + Propanoyl-CoA  (cytosol)
   Genes: U9I_RS06895
   MetaNetX MNXR3938

3. Phosphate acetyltransferase, EC 2.3.1.8
   phosphate + Propanoyl-CoA → CoA + Propanoyl phosphate  (cytosol)
   Genes: U9I_RS13570
   MetaNetX MNXR4501

4. Propionate kinase, EC 2.7.2.1
   ADP + Propanoyl phosphate ⇌ ATP + Propionate  (cytosol)
   Genes: U9I_RS14830
   MetaNetX MNXR4375

Genes: U9I_RS08140, U9I_RS06895, U9I_RS14830, U9I_RS13570